One subsystem of GCA_001729785.1 (dienerlab/2026_strain_course), a genome-scale metabolic model of an organism or community that the file does not name: 10 reactions and 12 genes.

1. 4-hydroxybenzaldehyde:NAD+ oxidoreductase, EC 1.2.1.28
   H2O + NAD + p-Hydroxybenzaldehyde ⇌ 2 H+ + NADH + 4-Hydroxybenzoate  (cytosol)
   Genes: CP017183_1_1105 or CP017183_1_2023 or CP017183_1_2067 or CP017183_1_3573 or CP017183_1_3857 or CP017183_1_582

2. 4-Hydroxybenzaldehyde:NADP+ oxidoreductase, EC 1.2.1.96
   H2O + NADP + p-Hydroxybenzaldehyde ⇌ 2 H+ + NADPH + 4-Hydroxybenzoate  (cytosol)
   Genes: CP017183_1_1105 or CP017183_1_2023 or CP017183_1_2067 or CP017183_1_2127 or CP017183_1_2278 or CP017183_1_3573 or CP017183_1_3857 or CP017183_1_4143 or CP017183_1_558 or CP017183_1_567 or CP017183_1_582

3. Benzaldehyde:NAD+ oxidoreductase, EC 1.2.1.29
   H2O + NAD + Benzaldehyde ⇌ 2 H+ + NADH + Benzoate  (cytosol)
   Genes: CP017183_1_1105 or CP017183_1_2023 or CP017183_1_2067 or CP017183_1_2127 or CP017183_1_2278 or CP017183_1_3573 or CP017183_1_3857 or CP017183_1_582

4. p-Methylbenzaldehyde:NADP+ oxidoreductase, EC 1.2.1.28
   H2O + NADP + p-Tolualdehyde ⇌ 2 H+ + NADPH + Toluate  (cytosol)

5. Benzaldehyde dehydrogenase, EC 1.2.1.28
   H2O + NAD + p-Tolualdehyde ⇌ 2 H+ + NADH + Toluate  (cytosol)

6. rxn03934, EC 1.2.1.28
   H2O + NADP + o-Tolualdehyde ⇌ 2 H+ + NADPH + o-Toluate  (cytosol)

7. rxn03935, EC 1.2.1.28
   H2O + NADP + m-Tolualdehyde ⇌ 2 H+ + NADPH + m-toluate  (cytosol)

8. Benzaldehyde dehydrogenase, EC 1.2.1.28
   H2O + NAD + m-Tolualdehyde ⇌ 2 H+ + NADH + m-toluate  (cytosol)

9. (S)-2-hydroxy-2-phenylacetate:acceptor 2-oxidoreductase, EC 1.1.99.31
   H+ + FMN + (S)-Mandelate → FMNH2 + Benzoylformate  (cytosol)
   Genes: CP017183_1_4158

10. 3-hydroxybenzaldehyde:NAD+ oxidoreductase, EC 1.2.1.28
   H2O + NAD + 3-Hydroxybenzaldehyde ⇌ 2 H+ + NADH + 3-Hydroxybenzoate  (cytosol)
   Genes: CP017183_1_1105 or CP017183_1_2023 or CP017183_1_2067 or CP017183_1_3573 or CP017183_1_3857 or CP017183_1_582

Subsystem: mandelate degradation I